A KEGG organism pathway
Organism: Enterobacter sp. SGAir0187 (Prokaryotes > Bacteria > Enterobacteria > Enterobacter) (part 4 of 10)
Genes are placed on KEGG's reference pathway by orthology. The organism may not use every step.

Reaction sequence 29:
Step 3: alpha-D-Glucosamine 1-phosphate <=> N-Acetyl-alpha-D-glucosamine 1-phosphate. Acetyl-CoA + alpha-D-Glucosamine 1-phosphate <=> CoA + N-Acetyl-alpha-D-glucosamine 1-phosphate (R05332, EC 2.3.1.157). Catalysed by bifunctional UDP-N-acetylglucosamine pyrophosphorylase / glucosamine-1-phosphate N-acetyltransferase: glmU (CWR52_12580).
Step 4: N-Acetyl-alpha-D-glucosamine 1-phosphate <=> UDP-N-acetyl-alpha-D-glucosamine. UTP + N-Acetyl-alpha-D-glucosamine 1-phosphate <=> Diphosphate + UDP-N-acetyl-alpha-D-glucosamine (R00416, EC 2.7.7.23). Catalysed by bifunctional UDP-N-acetylglucosamine pyrophosphorylase / glucosamine-1-phosphate N-acetyltransferase: glmU.
Step 5: UDP-N-acetyl-alpha-D-glucosamine <=> UDP-N-acetyl-3-(1-carboxyvinyl)-D-glucosamine. Phosphoenolpyruvate + UDP-N-acetyl-alpha-D-glucosamine <=> UDP-N-acetyl-3-(1-carboxyvinyl)-D-glucosamine + Orthophosphate (R00660, EC 2.5.1.7). Catalysed by UDP-N-acetylglucosamine 1-carboxyvinyltransferase: murA (CWR52_15190).
Step 6: UDP-N-acetyl-3-(1-carboxyvinyl)-D-glucosamine <=> UDP-N-acetylmuramate. UDP-N-acetylmuramate + NAD+ <=> UDP-N-acetyl-3-(1-carboxyvinyl)-D-glucosamine + NADH + H+ (R03191, EC 1.3.1.98). Catalysed by UDP-N-acetylmuramate dehydrogenase: CWR52_13750. Alternatively: UDP-N-acetylmuramate + NADP+ <=> UDP-N-acetyl-3-(1-carboxyvinyl)-D-glucosamine + NADPH + H+ (R03192, EC 1.3.1.98). Catalysed by UDP-N-acetylmuramate dehydrogenase: CWR52_13750.

Reaction sequence 30:
Step 1: Chorismate <=> Anthranilate. Chorismate + Ammonia <=> Anthranilate + Pyruvate + H2O (R00985, EC 4.1.3.27). Catalysed by anthranilate synthase component I: CWR52_22450; anthranilate synthase/phosphoribosyltransferase: trpD (CWR52_22445). Alternatively: Chorismate + L-Glutamine <=> Anthranilate + Pyruvate + L-Glutamate (R00986, EC 4.1.3.27). Catalysed by anthranilate synthase component I: CWR52_22450; anthranilate synthase/phosphoribosyltransferase: trpD.
Step 2: Anthranilate <=> N-(5-Phospho-D-ribosyl)anthranilate. N-(5-Phospho-D-ribosyl)anthranilate + Diphosphate <=> Anthranilate + 5-Phospho-alpha-D-ribose 1-diphosphate (R01073, EC 2.4.2.18). Catalysed by anthranilate synthase/phosphoribosyltransferase: trpD.
Step 3: N-(5-Phospho-D-ribosyl)anthranilate <=> 1-(2-Carboxyphenylamino)-1-deoxy-D-ribulose 5-phosphate (R03509, EC 5.3.1.24). Catalysed by indole-3-glycerol phosphate synthase / phosphoribosylanthranilate isomerase: trpF (CWR52_22440).
Step 4: 1-(2-Carboxyphenylamino)-1-deoxy-D-ribulose 5-phosphate <=> Indoleglycerol phosphate. 1-(2-Carboxyphenylamino)-1-deoxy-D-ribulose 5-phosphate <=> Indoleglycerol phosphate + CO2 + H2O (R03508, EC 4.1.1.48). Catalysed by indole-3-glycerol phosphate synthase / phosphoribosylanthranilate isomerase: trpF.
Step 5: Indoleglycerol phosphate <=> L-Tryptophan. L-Serine + Indoleglycerol phosphate <=> L-Tryptophan + D-Glyceraldehyde 3-phosphate + H2O (R02722, EC 4.2.1.20). Catalysed by tryptophan synthase alpha chain: CWR52_22430; tryptophan synthase beta chain: trpB (CWR52_22435).

Reaction sequence 31:
Step 1: L-Glutamine <=> Carbamoyl phosphate. 2 ATP + L-Glutamine + HCO3- + H2O <=> 2 ADP + Orthophosphate + L-Glutamate + Carbamoyl phosphate (R00575, EC 6.3.5.5). Catalysed by carbamoyl-phosphate synthase large subunit: CWR52_08795; carbamoyl-phosphate synthase small subunit: CWR52_08800.
Step 2: Carbamoyl phosphate <=> N-Carbamoyl-L-aspartate. Carbamoyl phosphate + L-Aspartate <=> Orthophosphate + N-Carbamoyl-L-aspartate (R01397, EC 2.1.3.2). Catalysed by aspartate carbamoyltransferase catalytic subunit: pyrB (CWR52_09755); aspartate carbamoyltransferase regulatory subunit: CWR52_09760.
Step 3: N-Carbamoyl-L-aspartate <=> (S)-Dihydroorotate. (S)-Dihydroorotate + H2O <=> N-Carbamoyl-L-aspartate (R01993, EC 3.5.2.3). Catalysed by dihydroorotase: CWR52_03830, CWR52_09855.
Step 4: (S)-Dihydroorotate <=> Orotate. (S)-Dihydroorotate + Quinone <=> Orotate + Hydroquinone (R01868, EC 1.3.5.2). Catalysed by dihydroorotate dehydrogenase: CWR52_04580.
Step 5: Orotate + 5-Phospho-alpha-D-ribose 1-diphosphate <=> Orotidine 5'-phosphate. Orotidine 5'-phosphate + Diphosphate <=> Orotate + 5-Phospho-alpha-D-ribose 1-diphosphate (R01870, EC 2.4.2.10). Catalysed by orotate phosphoribosyltransferase: CWR52_12060.
Step 6: Orotidine 5'-phosphate <=> UMP. Orotidine 5'-phosphate <=> UMP + CO2 (R00965, EC 4.1.1.23). Catalysed by orotidine-5'-phosphate decarboxylase: CWR52_22570.

Reaction sequence 32:
Step 1: Acetyl-CoA + Oxaloacetate <=> Citrate. Reaction R00351 (CWR52_05885), as in step 1 of reaction sequence 4.
Step 2: Citrate <=> cis-Aconitate. Reaction R01325 (acnA, acnB), as in step 2 of reaction sequence 4.
Step 3: cis-Aconitate <=> Isocitrate. Reaction R01900 (acnA, acnB), as in step 2 of reaction sequence 4.
Step 4: Isocitrate <=> Glyoxylate. Isocitrate <=> Succinate + Glyoxylate (R00479, EC 4.1.3.1). Catalysed by isocitrate/methylisocitrate lyase: aceA (CWR52_11340).
Step 5: Acetyl-CoA + Glyoxylate <=> (S)-Malate. (S)-Malate + CoA <=> Acetyl-CoA + H2O + Glyoxylate (R00472, EC 2.3.3.9). Catalysed by malate synthase: CWR52_11345.
Step 6: (S)-Malate <=> Oxaloacetate. Reaction R00342 (CWR52_14935), as in step 10 of reaction sequence 4.

Reaction sequence 33:
Step 1: UDP-glucose <=> UDP-glucuronate. UDP-glucose + H2O + 2 NAD+ <=> UDP-glucuronate + 2 NADH + 2 H+ (R00286, EC 1.1.1.22). Catalysed by UDPglucose 6-dehydrogenase: CWR52_20510.
Step 2: UDP-glucuronate <=> UDP-L-Ara4O. UDP-glucuronate + NAD+ <=> UDP-L-Ara4O + CO2 + NADH + H+ (R07658, EC 1.1.1.305). Catalysed by UDP-4-amino-4-deoxy-L-arabinose formyltransferase / UDP-glucuronic acid dehydrogenase (UDP-4-keto-hexauronic acid decarboxylating): arnA (CWR52_13980).
Step 3: UDP-L-Ara4O <=> UDP-L-Ara4N. UDP-L-Ara4O + L-Glutamate <=> UDP-L-Ara4N + 2-Oxoglutarate (R07659, EC 2.6.1.87). Catalysed by UDP-4-amino-4-deoxy-L-arabinose-oxoglutarate aminotransferase: CWR52_13970.
Step 4: UDP-L-Ara4N <=> UDP-L-Ara4FN. 10-Formyltetrahydrofolate + UDP-L-Ara4N <=> Tetrahydrofolate + UDP-L-Ara4FN (R07660, EC 2.1.2.13). Catalysed by UDP-4-amino-4-deoxy-L-arabinose formyltransferase / UDP-glucuronic acid dehydrogenase (UDP-4-keto-hexauronic acid decarboxylating): arnA.
Step 5: UDP-L-Ara4FN <=> Undecaprenyl phosphate alpha-L-Ara4FN. UDP-L-Ara4FN + di-trans,poly-cis-Undecaprenyl phosphate <=> Undecaprenyl phosphate alpha-L-Ara4FN + UDP (R07661, EC 2.4.2.53). Catalysed by undecaprenyl-phosphate 4-deoxy-4-formamido-L-arabinose transferase: CWR52_13975.
Step 6: Undecaprenyl phosphate alpha-L-Ara4FN <=> Undecaprenyl phosphate alpha-L-Ara4N. Undecaprenyl phosphate alpha-L-Ara4FN + H2O <=> Undecaprenyl phosphate alpha-L-Ara4N + Formate (R07662, EC 3.5.1.-). Catalysed by undecaprenyl phosphate-alpha-L-ara4FN deformylase: CWR52_13985.

Reaction sequence 34:
Step 1: D-Glucose 1-phosphate <=> ADP-glucose. ATP + D-Glucose 1-phosphate <=> Diphosphate + ADP-glucose (R00948, EC 2.7.7.27). Catalysed by glucose-1-phosphate adenylyltransferase: glgC (CWR52_14055).
Step 2: ADP-glucose <=> Amylose. ADP-glucose + Amylose <=> ADP + Amylose (R02421, EC 2.4.1.21). Catalysed by starch synthase: glgA (CWR52_14060).
Step 3: Amylose <=> Starch (R02110, EC 2.4.1.18). Catalysed by 1,4-alpha-glucan branching enzyme: glgB (CWR52_14045).
Step 4: Starch <=> Maltodextrin. Starch + n H2O <=> (n+1) Maltodextrin (R11261, EC 3.2.1.68). Catalysed by isoamylase: glgX (CWR52_00910).
Step 5: Maltodextrin <=> 1-alpha-D-[(1->4)-alpha-D-Glucosyl](n-1)-alpha-D-glucopyranoside (R01824, EC 5.4.99.15). Catalysed by (1->4)-alpha-D-glucan 1-alpha-D-glucosylmutase: treY (CWR52_00905).
Step 6: 1-alpha-D-[(1->4)-alpha-D-Glucosyl](n-1)-alpha-D-glucopyranoside <=> alpha,alpha-Trehalose. 1-alpha-D-[(1->4)-alpha-D-Glucosyl](n-1)-alpha-D-glucopyranoside + H2O <=> alpha,alpha-Trehalose + Maltodextrin (R11256, EC 3.2.1.141). Catalysed by maltooligosyltrehalose trehalohydrolase: treZ (CWR52_00900).

Reaction sequence 35:
Step 1: UDP <=> dUDP. Reaction R02018 (nrdE, CWR52_19705, nrdF, CWR52_19700), as in step 7 of reaction sequence 22.
Step 2: dUDP <=> dUTP. Reaction R02331 (CWR52_18435), as in step 8 of reaction sequence 22.
Step 3: dUTP <=> dUMP. dUTP + H2O <=> dUMP + Diphosphate (R02100, EC 3.6.1.23). Catalysed by dUTP diphosphatase: CWR52_12050.
Step 4: dUMP <=> dTMP. dUMP + 5,10-Methylenetetrahydrofolate <=> Dihydrofolate + dTMP (R02101, EC 2.1.1.45). Catalysed by thymidylate synthase: CWR52_16955.
Step 5: dTMP <=> dTDP. ATP + dTMP <=> ADP + dTDP (R02094, EC 2.7.4.9). Catalysed by dTMP kinase: CWR52_03640.
Step 6: dTDP <=> dTTP. ATP + dTDP <=> ADP + dTTP (R02093, EC 2.7.4.6). Catalysed by nucleoside-diphosphate kinase: CWR52_18435.

Reaction sequence 36:
Step 1: L-Glutamate <=> N-Acetyl-L-glutamate. Acetyl-CoA + L-Glutamate <=> CoA + N-Acetyl-L-glutamate (R00259, EC 2.3.1.1). Catalysed by amino-acid N-acetyltransferase: CWR52_17000.
Step 2: N-Acetyl-L-glutamate <=> N-Acetyl-L-glutamate 5-phosphate. ATP + N-Acetyl-L-glutamate <=> ADP + N-Acetyl-L-glutamate 5-phosphate (R02649, EC 2.7.2.8). Catalysed by acetylglutamate kinase: argB (CWR52_13230).
Step 3: N-Acetyl-L-glutamate 5-phosphate <=> N-Acetyl-L-glutamate 5-semialdehyde. N-Acetyl-L-glutamate 5-semialdehyde + Orthophosphate + NADP+ <=> N-Acetyl-L-glutamate 5-phosphate + NADPH + H+ (R03443, EC 1.2.1.38). Catalysed by N-acetyl-gamma-glutamyl-phosphate reductase: CWR52_13225.
Step 4: N-Acetyl-L-glutamate 5-semialdehyde <=> N-Acetylornithine. N-Acetylornithine + 2-Oxoglutarate <=> N-Acetyl-L-glutamate 5-semialdehyde + L-Glutamate (R02283, EC 2.6.1.11). Catalysed by acetylornithine/N-succinyldiaminopimelate aminotransferase: CWR52_14310.
Step 5: N-Acetylornithine <=> L-Ornithine. N-Acetylornithine + H2O <=> Acetate + L-Ornithine (R00669, EC 3.5.1.16). Catalysed by acetylornithine deacetylase: CWR52_13220.

Reaction sequence 37:
Step 1: IMP <=> Xanthosine 5'-phosphate. IMP + NAD+ + H2O <=> Xanthosine 5'-phosphate + NADH + H+ (R01130, EC 1.1.1.205). Catalysed by IMP dehydrogenase: guaB (CWR52_18590).
Step 2: Xanthosine 5'-phosphate <=> GMP. ATP + Xanthosine 5'-phosphate + Ammonia <=> AMP + Diphosphate + GMP (R01230, EC 6.3.5.2). Catalysed by GMP synthase (glutamine-hydrolysing): CWR52_18595. Alternatively: ATP + Xanthosine 5'-phosphate + L-Glutamine + H2O <=> AMP + Diphosphate + GMP + L-Glutamate (R01231, EC 6.3.5.2). Catalysed by GMP synthase (glutamine-hydrolysing): CWR52_18595.
Step 3: GMP <=> GDP. ATP + GMP <=> ADP + GDP (R00332, EC 2.7.4.8). Catalysed by guanylate kinase: CWR52_12085.
Step 4: GDP <=> GTP. ATP + GDP <=> ADP + GTP (R00330, EC 2.7.4.6). Catalysed by nucleoside-diphosphate kinase: CWR52_18435.

Reaction sequence 38:
Step 1: UMP <=> UDP. ATP + UMP <=> ADP + UDP (R00158, EC 2.7.4.22). Catalysed by uridylate kinase: CWR52_08115.
Step 2: UDP <=> UTP. ATP + UDP <=> ADP + UTP (R00156, EC 2.7.4.6). Catalysed by nucleoside-diphosphate kinase: CWR52_18435.
Step 3: UTP <=> CTP. ATP + UTP + Ammonia <=> ADP + Orthophosphate + CTP (R00571, EC 6.3.4.2). Catalysed by CTP synthase: pyrG (CWR52_17155). Alternatively: ATP + UTP + L-Glutamine + H2O <=> ADP + Orthophosphate + CTP + L-Glutamate (R00573, EC 6.3.4.2). Catalysed by CTP synthase: pyrG.
Step 4: CTP <=> CDP. ATP + CDP <=> ADP + CTP (R00570, EC 2.7.4.6). Catalysed by nucleoside-diphosphate kinase: CWR52_18435.

Reaction sequence 39:
Step 1: D-Glucuronate <=> D-Fructuronate (R01482, EC 5.3.1.12). Catalysed by glucuronate isomerase: CWR52_15620.
Step 2: D-Fructuronate <=> D-Mannonate. D-Mannonate + NAD+ <=> D-Fructuronate + NADH + H+ (R02454, EC 1.1.1.57). Catalysed by fructuronate reductase: CWR52_01940.
Step 3: D-Mannonate <=> 2-Dehydro-3-deoxy-D-gluconate. D-Mannonate <=> 2-Dehydro-3-deoxy-D-gluconate + H2O (R05606, EC 4.2.1.8). Catalysed by mannonate dehydratase: uxuA (CWR52_19915); mannonate dehydratase: CWR52_01955.
Step 4: 2-Dehydro-3-deoxy-D-gluconate <=> 2-Dehydro-3-deoxy-6-phospho-D-gluconate. ATP + 2-Dehydro-3-deoxy-D-gluconate <=> ADP + 2-Dehydro-3-deoxy-6-phospho-D-gluconate (R01541, EC 2.7.1.45). Catalysed by 2-dehydro-3-deoxygluconokinase: CWR52_11620, CWR52_13825.
Step 5: 2-Dehydro-3-deoxy-6-phospho-D-gluconate <=> Pyruvate + D-Glyceraldehyde 3-phosphate. 2-Dehydro-3-deoxy-6-phospho-D-gluconate <=> D-Glyceraldehyde 3-phosphate + Pyruvate (R05605, EC 4.1.2.14). Catalysed by 2-dehydro-3-deoxyphosphogluconate aldolase / (4S)-4-hydroxy-2-oxoglutarate aldolase: eda (CWR52_21540).

Reaction sequence 40:
Step 1: Sedoheptulose 7-phosphate <=> D-glycero-beta-D-manno-Heptose 7-phosphate (R05645, EC 5.3.1.28). Catalysed by D-sedoheptulose 7-phosphate isomerase: CWR52_07835.
Step 2: D-glycero-beta-D-manno-Heptose 7-phosphate <=> D-glycero-beta-D-manno-Heptose 1,7-bisphosphate. ATP + D-glycero-beta-D-manno-Heptose 7-phosphate <=> ADP + D-glycero-beta-D-manno-Heptose 1,7-bisphosphate (R05646, EC 2.7.1.167). Catalysed by D-beta-D-heptose 7-phosphate kinase / D-beta-D-heptose 1-phosphate adenosyltransferase: hldE (CWR52_16045).
Step 3: D-glycero-beta-D-manno-Heptose 1,7-bisphosphate <=> D-glycero-beta-D-manno-Heptose 1-phosphate. D-glycero-beta-D-manno-Heptose 1,7-bisphosphate + H2O <=> D-glycero-beta-D-manno-Heptose 1-phosphate + Orthophosphate (R05647, EC 3.1.3.82). Catalysed by D-glycero-D-manno-heptose 1,7-bisphosphate phosphatase: CWR52_07970.
Step 4: D-glycero-beta-D-manno-Heptose 1-phosphate <=> ADP-D-glycero-beta-D-manno-heptose. ATP + D-glycero-beta-D-manno-Heptose 1-phosphate <=> Diphosphate + ADP-D-glycero-beta-D-manno-heptose (R05644, EC 2.7.7.70). Catalysed by D-beta-D-heptose 7-phosphate kinase / D-beta-D-heptose 1-phosphate adenosyltransferase: hldE.
Step 5: ADP-D-glycero-beta-D-manno-heptose <=> ADP-L-glycero-beta-D-manno-heptose (R05176, EC 5.1.3.20). Catalysed by ADP-L-glycero-D-manno-heptose 6-epimerase: CWR52_11975.

Reaction sequence 41:
Step 1: L-Aspartate <=> Iminoaspartate. L-Aspartate + Oxygen <=> Iminoaspartate + Hydrogen peroxide (R00481, EC 1.4.3.16). Catalysed by L-aspartate oxidase: CWR52_18180.
Step 2: Iminoaspartate <=> Quinolinate. Quinolinate + 2 H2O + Orthophosphate <=> Iminoaspartate + Glycerone phosphate (R04292, EC 2.5.1.72). Catalysed by quinolinate synthase: nadA (CWR52_05730).
Step 3: Quinolinate <=> Nicotinate D-ribonucleotide. Nicotinate D-ribonucleotide + Diphosphate + CO2 <=> Quinolinate + 5-Phospho-alpha-D-ribose 1-diphosphate (R03348, EC 2.4.2.19). Catalysed by nicotinate-nucleotide pyrophosphorylase (carboxylating): CWR52_08480.
Step 4: Nicotinate D-ribonucleotide <=> Deamino-NAD+. ATP + Nicotinate D-ribonucleotide <=> Diphosphate + Deamino-NAD+ (R03005, EC 2.7.7.1, 2.7.7.18). Catalysed by nicotinate-nucleotide adenylyltransferase: CWR52_06160; HTH-type transcriptional regulator, transcriptional repressor of NAD biosynthesis genes: nadR (CWR52_08990).
Step 5: Deamino-NAD+ <=> NAD+. ATP + Deamino-NAD+ + Ammonia <=> AMP + Diphosphate + NAD+ (R00189, EC 6.3.1.5). Catalysed by NAD+ synthase: CWR52_03135.

Reaction sequence 42:
Step 1: L-Valine <=> 3-Methyl-2-oxobutanoic acid. Reaction R01214 (ilvE), as in step 5 of reaction sequence 7.
Step 2: 3-Methyl-2-oxobutanoic acid <=> 2-Dehydropantoate. 5,10-Methylenetetrahydrofolate + 3-Methyl-2-oxobutanoic acid + H2O <=> Tetrahydrofolate + 2-Dehydropantoate (R01226, EC 2.1.2.11). Catalysed by 3-methyl-2-oxobutanoate hydroxymethyltransferase: panB (CWR52_08285).
Step 3: 2-Dehydropantoate <=> (R)-Pantoate. (R)-Pantoate + NADP+ <=> 2-Dehydropantoate + NADPH + H+ (R02472, EC 1.1.1.169). Catalysed by 2-dehydropantoate 2-reductase: CWR52_06660, CWR52_07310.
Step 4: New starting compound: L-Aspartate <=> beta-Alanine. L-Aspartate <=> beta-Alanine + CO2 (R00489, EC 4.1.1.11). Catalysed by aspartate 1-decarboxylase: panD (CWR52_08295).
Step 5: (R)-Pantoate + beta-Alanine <=> Pantothenate. ATP + (R)-Pantoate + beta-Alanine <=> AMP + Diphosphate + Pantothenate (R02473, EC 6.3.2.1). Catalysed by pantoate--beta-alanine ligase: CWR52_08290.

Reaction sequence 43:
Step 1: Pantothenate <=> D-4'-Phosphopantothenate. ATP + Pantothenate <=> ADP + D-4'-Phosphopantothenate (R03018, EC 2.7.1.33). Catalysed by type I pantothenate kinase: CWR52_11535.
Step 2: D-4'-Phosphopantothenate <=> (R)-4'-Phosphopantothenoyl-L-cysteine. CTP + D-4'-Phosphopantothenate + L-Cysteine <=> CMP + Diphosphate + (R)-4'-Phosphopantothenoyl-L-cysteine (R04231, EC 6.3.2.5). Catalysed by phosphopantothenoylcysteine decarboxylase / phosphopantothenate---cysteine ligase: coaBC (CWR52_12045).
Step 3: (R)-4'-Phosphopantothenoyl-L-cysteine <=> Pantetheine 4'-phosphate. (R)-4'-Phosphopantothenoyl-L-cysteine <=> Pantetheine 4'-phosphate + CO2 (R03269, EC 4.1.1.36). Catalysed by phosphopantothenoylcysteine decarboxylase / phosphopantothenate---cysteine ligase: coaBC.
Step 4: Pantetheine 4'-phosphate <=> Dephospho-CoA. ATP + Pantetheine 4'-phosphate <=> Diphosphate + Dephospho-CoA (R03035, EC 2.7.7.3). Catalysed by pantetheine-phosphate adenylyltransferase: CWR52_12020.
Step 5: Dephospho-CoA <=> CoA. ATP + Dephospho-CoA <=> ADP + CoA (R00130, EC 2.7.1.24). Catalysed by dephospho-CoA kinase: CWR52_08505.

Reaction sequence 44:
Step 1: Pimeloyl-[acyl-carrier protein] <=> 8-Amino-7-oxononanoate. Pimeloyl-[acyl-carrier protein] + L-Alanine <=> 8-Amino-7-oxononanoate + Acyl-carrier protein + CO2 (R10124, EC 2.3.1.47). Catalysed by 8-amino-7-oxononanoate synthase: bioF (CWR52_05585).
Step 2: New starting compound: Pimeloyl-CoA <=> 8-Amino-7-oxononanoate. Pimeloyl-CoA + L-Alanine <=> 8-Amino-7-oxononanoate + CoA + CO2 (R03210, EC 2.3.1.47). Catalysed by 8-amino-7-oxononanoate synthase: bioF.
Step 3: 8-Amino-7-oxononanoate <=> 7,8-Diaminononanoate. S-Adenosyl-L-methionine + 8-Amino-7-oxononanoate <=> S-Adenosyl-4-methylthio-2-oxobutanoate + 7,8-Diaminononanoate (R03231, EC 2.6.1.62). Catalysed by adenosylmethionine---8-amino-7-oxononanoate aminotransferase: CWR52_05595.
Step 4: 7,8-Diaminononanoate <=> Dethiobiotin. ATP + 7,8-Diaminononanoate + CO2 <=> ADP + Orthophosphate + Dethiobiotin (R03182, EC 6.3.3.3). Catalysed by dethiobiotin synthetase: bioD (CWR52_02145), bioD (CWR52_05575).
Step 5: Dethiobiotin <=> Biotin. Dethiobiotin + Sulfur donor + 2 S-Adenosyl-L-methionine + 2 e- + 2 H+ <=> Biotin + 2 L-Methionine + 2 5'-Deoxyadenosine (R01078, EC 2.8.1.6). Catalysed by biotin synthase: CWR52_05590.

Reaction sequence 45:
Step 1: 3,4-Dihydroxyphenylacetate <=> 2-Hydroxy-5-carboxymethylmuconate semialdehyde. 3,4-Dihydroxyphenylacetate + Oxygen <=> 2-Hydroxy-5-carboxymethylmuconate semialdehyde (R03303, EC 1.13.11.15). Catalysed by 3,4-dihydroxyphenylacetate 2,3-dioxygenase: hpaD (CWR52_09215).
Step 2: 2-Hydroxy-5-carboxymethylmuconate semialdehyde <=> 5-Carboxymethyl-2-hydroxymuconate. 2-Hydroxy-5-carboxymethylmuconate semialdehyde + NAD+ + H2O <=> 5-Carboxymethyl-2-hydroxymuconate + NADH + H+ (R04418, EC 1.2.1.60). Catalysed by 5-carboxymethyl-2-hydroxymuconic-semialdehyde dehydrogenase: hpaE (CWR52_09210).
Step 3: 5-Carboxymethyl-2-hydroxymuconate <=> 5-Carboxy-2-oxohept-3-enedioate (R04379, EC 5.3.3.10). Catalysed by 5-carboxymethyl-2-hydroxymuconate isomerase: CWR52_09220.
Step 4: 5-Carboxy-2-oxohept-3-enedioate <=> 2-Hydroxyhepta-2,4-dienedioate. 5-Carboxy-2-oxohept-3-enedioate <=> 2-Hydroxyhepta-2,4-dienedioate + CO2 (R04380, EC 4.1.1.68). Catalysed by 5-oxopent-3-ene-1,2,5-tricarboxylate decarboxylase / 2-hydroxyhepta-2,4-diene-1,7-dioate isomerase: CWR52_09205.
Step 5: 2-Hydroxyhepta-2,4-dienedioate <=> 2-Oxohept-3-enedioate. 2-Oxohept-3-enedioate <=> 2-Hydroxyhepta-2,4-dienedioate (R04134, EC 5.3.3.-). Catalysed by 5-oxopent-3-ene-1,2,5-tricarboxylate decarboxylase / 2-hydroxyhepta-2,4-diene-1,7-dioate isomerase: CWR52_09205.

Reaction sequence 46:
Step 1: Ascorbate <=> L-Ascorbate 6-phosphate. Protein N(pi)-phospho-L-histidine + Ascorbate <=> Protein histidine + L-Ascorbate 6-phosphate (R07671, EC 2.7.1.194). Catalysed by ascorbate PTS system EIIA or EIIAB component: CWR52_10320, CWR52_19475; ascorbate PTS system EIIB component: CWR52_10325, CWR52_19480; ascorbate PTS system EIIC component: CWR52_10330, CWR52_19485.
Step 2: L-Ascorbate 6-phosphate <=> 3-Dehydro-L-gulonate 6-phosphate. L-Ascorbate 6-phosphate + H2O <=> 3-Dehydro-L-gulonate 6-phosphate (R07677, EC 3.1.1.-). Catalysed by L-ascorbate 6-phosphate lactonase: CWR52_10335.
Step 3: 3-Dehydro-L-gulonate 6-phosphate <=> L-Xylulose 5-phosphate. 3-Dehydro-L-gulonate 6-phosphate + H+ <=> L-Xylulose 5-phosphate + CO2 (R07125, EC 4.1.1.85). Catalysed by 3-dehydro-L-gulonate-6-phosphate decarboxylase: CWR52_10315, ulaD (CWR52_11780).
Step 4: L-Xylulose 5-phosphate <=> L-Ribulose 5-phosphate. L-Ribulose 5-phosphate <=> L-Xylulose 5-phosphate (R03244, EC 5.1.3.22). Catalysed by L-ribulose-5-phosphate 3-epimerase: CWR52_10310, CWR52_11785.
Step 5: L-Ribulose 5-phosphate <=> D-Xylulose 5-phosphate (R05850, EC 5.1.3.4). Catalysed by L-ribulose-5-phosphate 4-epimerase: araD (CWR52_08715), CWR52_10305, araD (CWR52_11790).

Reaction sequence 47:
Step 1: D-Galacturonate <=> D-Tagaturonate (R01983, EC 5.3.1.12). Catalysed by glucuronate isomerase: CWR52_15620.
Step 2: D-Tagaturonate <=> D-Altronate. D-Altronate + NAD+ <=> D-Tagaturonate + NADH + H+ (R02555, EC 1.1.1.58). Catalysed by tagaturonate reductase: CWR52_01065.
Step 3: D-Altronate <=> 2-Dehydro-3-deoxy-D-gluconate. D-Altronate <=> 2-Dehydro-3-deoxy-D-gluconate + H2O (R01540, EC 4.2.1.7). Catalysed by altronate hydrolase: CWR52_15625.
Step 4: 2-Dehydro-3-deoxy-D-gluconate <=> 2-Dehydro-3-deoxy-6-phospho-D-gluconate. Reaction R01541 (CWR52_11620, CWR52_13825), as in step 4 of reaction sequence 39.
Step 5: 2-Dehydro-3-deoxy-6-phospho-D-gluconate <=> Pyruvate + D-Glyceraldehyde 3-phosphate. Reaction R05605 (eda), as in step 5 of reaction sequence 39.

Reaction sequence 48:
Step 1: L-Arginine <=> N2-Succinyl-L-arginine. Succinyl-CoA + L-Arginine <=> CoA + N2-Succinyl-L-arginine (R00832, EC 2.3.1.109). Catalysed by arginine N-succinyltransferase: CWR52_03170.
Step 2: N2-Succinyl-L-arginine <=> N2-Succinyl-L-ornithine. N2-Succinyl-L-arginine + 2 H2O <=> N2-Succinyl-L-ornithine + CO2 + 2 Ammonia (R04189, EC 3.5.3.23). Catalysed by succinylarginine dihydrolase: astB (CWR52_03160).
Step 3: N2-Succinyl-L-ornithine <=> N-Succinyl-L-glutamate 5-semialdehyde. N2-Succinyl-L-ornithine + 2-Oxoglutarate <=> N-Succinyl-L-glutamate 5-semialdehyde + L-Glutamate (R04217, EC 2.6.1.81). Catalysed by succinylornithine aminotransferase: CWR52_03175.
Step 4: N-Succinyl-L-glutamate 5-semialdehyde <=> N-Succinyl-L-glutamate. N-Succinyl-L-glutamate 5-semialdehyde + NAD+ + H2O <=> N-Succinyl-L-glutamate + NADH + H+ (R05049, EC 1.2.1.71). Catalysed by succinylglutamic semialdehyde dehydrogenase: astD (CWR52_03165).
Step 5: N-Succinyl-L-glutamate <=> L-Glutamate. N-Succinyl-L-glutamate + H2O <=> L-Glutamate + Succinate (R00411, EC 3.5.1.96). Catalysed by succinylglutamate desuccinylase: astE (CWR52_03155).

Reaction sequence 49:
Step 1: GTP <=> (8S)-3',8-Cyclo-7,8-dihydroguanosine 5'-triphosphate. GTP + S-Adenosyl-L-methionine + Reduced acceptor <=> (8S)-3',8-Cyclo-7,8-dihydroguanosine 5'-triphosphate + 5'-Deoxyadenosine + L-Methionine + Acceptor (R09394, EC 4.1.99.22). Catalysed by GTP 3',8-cyclase: moaA (CWR52_05550).
Step 2: (8S)-3',8-Cyclo-7,8-dihydroguanosine 5'-triphosphate <=> Precursor Z. (8S)-3',8-Cyclo-7,8-dihydroguanosine 5'-triphosphate + H2O <=> Precursor Z + Diphosphate (R11372, EC 4.6.1.17). Catalysed by cyclic pyranopterin monophosphate synthase: moaC (CWR52_05540).
Step 3: Precursor Z <=> Molybdopterin. Precursor Z + 2 Thiocarboxy-[sulfur-carrier protein] <=> Molybdopterin + 2 Sulfur-carrier protein (R09395, EC 2.8.1.12). Catalysed by molybdopterin synthase catalytic subunit: moaE (CWR52_05530).
Step 4: Molybdopterin <=> Adenylated molybdopterin. ATP + Molybdopterin <=> Diphosphate + Adenylated molybdopterin (R09726, EC 2.7.7.75). Catalysed by molybdopterin adenylyltransferase: moaB (CWR52_05545); molybdopterin adenylyltransferase: CWR52_08875.
Step 5: Adenylated molybdopterin <=> Molybdoenzyme molybdenum cofactor. Adenylated molybdopterin + Molybdate <=> Molybdoenzyme molybdenum cofactor + AMP + H2O (R09735, EC 2.10.1.1). Catalysed by molybdopterin molybdotransferase: CWR52_05265.

Reaction sequence 50:
Step 1: Uracil <=> (Z)-3-Ureidoacrylate peracid. Uracil + Reduced FMN + Oxygen <=> (Z)-3-Ureidoacrylate peracid + FMN (R09936, EC 1.14.99.46). Catalysed by pyrimidine oxygenase: rutA (CWR52_04065); flavin reductase: rutF (CWR52_04090).
Step 2: (Z)-3-Ureidoacrylate peracid <=> (Z)-3-Peroxyaminoacrylate. (Z)-3-Ureidoacrylate peracid + H2O <=> (Z)-3-Peroxyaminoacrylate + Carbamate (R09947, EC 3.5.1.110). Catalysed by ureidoacrylate peracid hydrolase: rutB (CWR52_04070).
Step 3: (Z)-3-Peroxyaminoacrylate <=> Aminoacrylate (R09982). Catalysed by aminoacrylate peracid reductase: rutC (CWR52_04075).
Step 4: Aminoacrylate <=> 3-Oxopropanoate. Aminoacrylate + H2O <=> 3-Oxopropanoate + Ammonia (R09983, EC 3.5.1.-). Catalysed by aminoacrylate hydrolase: rutD (CWR52_04080).
Step 5: 3-Oxopropanoate <=> 3-Hydroxypropanoate. 3-Hydroxypropanoate + NADP+ <=> 3-Oxopropanoate + NADPH + H+ (R09289, EC 1.1.1.-). Catalysed by 3-hydroxypropanoate dehydrogenase: CWR52_04085; 3-hydroxy acid dehydrogenase / malonic semialdehyde reductase: ydfG (CWR52_01920).

Reaction sequence 51:
Step 1: IMP <=> N6-(1,2-Dicarboxyethyl)-AMP. GTP + IMP + L-Aspartate <=> GDP + Orthophosphate + N6-(1,2-Dicarboxyethyl)-AMP (R01135, EC 6.3.4.4). Catalysed by adenylosuccinate synthase: CWR52_10390.
Step 2: N6-(1,2-Dicarboxyethyl)-AMP <=> AMP. N6-(1,2-Dicarboxyethyl)-AMP <=> Fumarate + AMP (R01083, EC 4.3.2.2). Catalysed by adenylosuccinate lyase: CWR52_03420.
Step 3: AMP <=> ADP. ATP + AMP <=> 2 ADP (R00127, EC 2.7.4.3). Catalysed by adenylate kinase: CWR52_06985.
Step 4: ADP <=> ATP. ATP + NDP <=> ADP + Nucleoside triphosphate (R00331, EC 2.7.4.6). Catalysed by nucleoside-diphosphate kinase: CWR52_18435.

Reaction sequence 52:
Step 1: L-Arginine <=> Agmatine. L-Arginine <=> Agmatine + CO2 (R00566, EC 4.1.1.19). Catalysed by arginine decarboxylase: CWR52_16530.
Step 2: Agmatine <=> Putrescine. Agmatine + H2O <=> Putrescine + Urea (R01157, EC 3.5.3.11). Catalysed by agmatinase: speB (CWR52_16565).
Step 3: New starting compound: S-Adenosyl-L-methionine <=> S-Adenosylmethioninamine. Reaction R00178 (CWR52_08395), as in step 2 of reaction sequence 8.
Step 4: S-Adenosylmethioninamine + Putrescine <=> Spermidine. Reaction R01920 (CWR52_08390), as in step 3 of reaction sequence 8.

Reaction sequence 53:
Step 1: D-Ribulose 5-phosphate <=> D-Arabinose 5-phosphate. D-Arabinose 5-phosphate <=> D-Ribulose 5-phosphate (R01530, EC 5.3.1.13). Catalysed by arabinose-5-phosphate isomerase: kdsD (CWR52_15150).
Step 2: D-Arabinose 5-phosphate <=> 3-Deoxy-D-manno-octulosonate 8-phosphate. 3-Deoxy-D-manno-octulosonate 8-phosphate + Orthophosphate <=> Phosphoenolpyruvate + D-Arabinose 5-phosphate + H2O (R03254, EC 2.5.1.55). Catalysed by 2-dehydro-3-deoxyphosphooctonate aldolase (KDO 8-P synthase): CWR52_22140.
Step 3: 3-Deoxy-D-manno-octulosonate 8-phosphate <=> 3-Deoxy-D-manno-octulosonate. 3-Deoxy-D-manno-octulosonate 8-phosphate + H2O <=> 3-Deoxy-D-manno-octulosonate + Orthophosphate (R03350, EC 3.1.3.45). Catalysed by 3-deoxy-D-manno-octulosonate 8-phosphate phosphatase (KDO 8-P phosphatase): kdsC (CWR52_15145).
Step 4: 3-Deoxy-D-manno-octulosonate <=> CMP-3-deoxy-D-manno-octulosonate. CTP + 3-Deoxy-D-manno-octulosonate <=> Diphosphate + CMP-3-deoxy-D-manno-octulosonate (R03351, EC 2.7.7.38). Catalysed by 3-deoxy-manno-octulosonate cytidylyltransferase (CMP-KDO synthetase): CWR52_04690.

Reaction sequence 54 (genes listed for only part of it):
Step 1: L-Histidine <=> Urocanate. L-Histidine <=> Urocanate + Ammonia (R01168, EC 4.3.1.3). Catalysed by histidine ammonia-lyase: hutH (CWR52_05605).
Step 2: Urocanate <=> 4-Imidazolone-5-propanoate. 4-Imidazolone-5-propanoate <=> Urocanate + H2O (R02914, EC 4.2.1.49). Catalysed by urocanate hydratase: hutU (CWR52_05610).
Step 3: 4-Imidazolone-5-propanoate <=> N-Formimino-L-glutamate. 4-Imidazolone-5-propanoate + H2O <=> N-Formimino-L-glutamate (R02288, EC 3.5.2.7). Catalysed by imidazolonepropionase: CWR52_05625.
Step 4: N-Formimino-L-glutamate <=> N-Formyl-L-glutamate. Reaction R02286. No gene is listed for this step.
Step 5: N-Formyl-L-glutamate <=> L-Glutamate. Reaction R00525. No gene is listed for this step.
Alternative to steps 4-5: N-Formimino-L-glutamate <=> L-Glutamate. N-Formimino-L-glutamate + H2O <=> L-Glutamate + Formamide (R02285, EC 3.5.3.8). Catalysed by formiminoglutamase: CWR52_05620.

This pathway is Metabolic pathways - Enterobacter sp. SGAir0187.
KEGG pathway lni01100
